Galactose metabolism in Escherichia coli KTE142
Subsystem of AGORA2 Escherichia coli KTE142, a genome-scale metabolic model of Escherichia coli KTE142, version 2.01. It holds 17 reactions and 24 genes.

- 6-Phospho-D-galactose ⇌ D-Tagatose 6-phosphate in the cytosol. galactose-6-phosphate isomerase (EC 5.3.1.26), encoded by A1YU_RS02665 or WP_000151734.1.
- Galactitol 1-phosphate + Nicotinamide adenine dinucleotide ⇌ proton + Nicotinamide adenine dinucleotide - reduced + D-Tagatose 6-phosphate in the cytosol. Galactitol-1-phosphate dehydrogenase (EC 1.1.1.251), encoded by (A1YU_RS14520 or WP_001570072.1) or (A1YU_RS14520 or WP_001570072.1).
- D-Galactonate → 2-Dehydro-3-deoxy-D-galactonate + Water in the cytosol. galactonate dehydratase (EC 4.2.1.6), encoded by A1YU_RS06490 or A1YU_RS06490.
- 2-Dehydro-3-deoxy-D-galactonate + ATP → 2-Dehydro-3-deoxy-D-galactonate 6-phosphate + ADP + proton in the cytosol. 2-dehydro-3-deoxygalactonokinase (EC 2.7.1.58), encoded by A1YU_RS06480.
- 2-Dehydro-3-deoxy-D-galactonate 6-phosphate ⇌ Glyceraldehyde 3-phosphate + Pyruvate in the cytosol. 2-dehydro-3-deoxy-6-phosphogalactonate aldolase (EC 4.1.2.21), encoded by A1YU_RS06485 or (A1YU_RS09820 or WP_071524591.1).
- D-Tagatose 1,6-biphosphate ⇌ Dihydroxyacetone phosphate + Glyceraldehyde 3-phosphate in the cytosol. Tagatose-bisphosphate aldolase (EC 4.1.2.40), encoded by A1YU_RS09425.
- Galactitol 1-phosphate + Nicotinamide adenine dinucleotide ⇌ L-Tagatose 6-phosphate + Nicotinamide adenine dinucleotide - reduced in the cytosol. galactitol-1-phosphate:NAD+ oxidoreductase, encoded by A1YU_RS14520 or WP_001570072.1.
- 3-Ketolactose + Water ⇌ 3-Keto-beta-D-galactose + beta D-glucose in the cytosol. 3-Ketolactose galactohydrolase, encoded by WP_001570751.1 or A1YU_RS01215.
- Water + Lactose → D-Galactose + D-glucose in the cytosol. b-galactosidase (EC 3.2.1.23), encoded by (A1YU_RS01215 or WP_001570751.1) or (WP_001570751.1 or A1YU_RS01215).
- D-Galactose + proton + Nicotinamide adenine dinucleotide - reduced ⇌ galactitol + Nicotinamide adenine dinucleotide in the cytosol. D-Galactose:NAD+ 1-oxidoreductase, encoded by WP_001058807.1.
- D-Galactose + proton + Nicotinamide adenine dinucleotide phosphate - reduced ⇌ galactitol + Nicotinamide adenine dinucleotide phosphate in the cytosol. D-Galactose:NADP+ 1-Oxidoreductase (EC 1.1.1.21), encoded by WP_001058807.1.
- ATP + D-Galactose → ADP + D-galactopyranose 1-phosphate + proton in the cytosol. Galactokinase (EC 2.7.1.6), encoded by A1YU_RS21510 or WP_000053415.1.
- D-galactopyranose 1-phosphate + proton + UTP ⇌ Diphosphate + UDP-D-galactose(2-) in the cytosol. Galactose-1-Phosphate Uridylyltransferase (EC 2.7.7.10, 2.7.7.64), encoded by WP_001569599.1 or A1YU_RS21505.
- UDPglucose ⇌ UDP-D-galactose(2-) in the cytosol. UDPglucose 4-Epimerase (EC 5.1.3.2), encoded by WP_001265443.1 or A1YU_RS21500 or A1YU_RS14780.
- D-galactopyranose 1-phosphate + UDPglucose ⇌ D-Glucose 1-phosphate + UDP-D-galactose(2-) in the cytosol. UDPglucose-Hexose-1-Phosphate Uridylyltransferase (EC 2.7.7.12), no gene assigned.
- D-Glucose 1-phosphate + proton + UTP ⇌ Diphosphate + UDPglucose in the cytosol. UTP-Glucose-1-Phosphate Uridylyltransferase (EC 2.7.7.9), encoded by WP_000718995.1 or A1YU_RS14785 or A1YU_RS19030.
- 1,4-Lactone + Water ⇌ 4-Hydroxyacid + proton in the cytosol. 1,4-Lactone hydroxyacylhydrolase, encoded by WP_000635545.1.

Genes: A1YU_RS06480, A1YU_RS06485, A1YU_RS09820, WP_071524591.1, WP_001058807.1, A1YU_RS02665, WP_000151734.1, A1YU_RS06490, A1YU_RS21510, WP_000053415.1, WP_001569599.1, A1YU_RS21505, WP_000718995.1, A1YU_RS14785, A1YU_RS19030, A1YU_RS14520, WP_001570072.1, WP_001570751.1, A1YU_RS01215, WP_000635545.1, A1YU_RS09425, WP_001265443.1, A1YU_RS21500, A1YU_RS14780